One subsystem of KBase model GCF_000014705.1, a genome-scale metabolic model of Shewanella frigidimarina NCIMB 400: 3 reactions and 3 genes.
The model file names no subsystems; reactions are grouped by the subsystem or pathway that their identifiers have in BiGG, VMH, KEGG or MetaCyc, so a group may be only a fragment of its pathway.

reaction | equation | compartment | EC | gene rule | PMID
UDP-N-acetylmuramate:L-alanine ligase (ADP-forming) | ATP + L-Alanine + UDP-MurNAc -> ADP + Phosphate + H+ + UDP-N-acetylmuramoyl-L-alanine | cytosol | 6.3.2.8 | murC | -
UDP-N-acetylmuramoyl-L-alanine:D-glutamate ligase(ADP-forming) | ATP + D-Glutamate + UDP-N-acetylmuramoyl-L-alanine -> ADP + Phosphate + H+ + UDP-N-acetylmuramoyl-L-alanyl-D-glutamate | cytosol | 6.3.2.9 | murD | -
glutamate racemase | L-Glutamate <-> D-Glutamate | cytosol | 5.1.1.3 | murI | -

Subsystem: D-Glutamine and D-glutamate metabolism